Glycolysis/gluconeogenesis in Escherichia coli KTE91
Subsystem of AGORA2 Escherichia coli KTE91, a genome-scale metabolic model of Escherichia coli KTE91, version 2.01. It holds 38 reactions and 73 genes.

- H2O + Salicin 6-phosphate => 2-(Hydroxymethyl)phenol + D-Glucose 6-phosphate in the cytosol. 6-phospho-beta-glucosidase (EC 3.2.1.86), encoded by WP_001344773.1 or WP_000012618.1 or A1WA_RS04370 or WP_000110316.1 or WP_000643236.1 or A1WA_RS15880 or A1WA_RS08740 or WP_000078722.1.
- D-Glucose 6-phosphate <=> beta-D-glucose 6-phosphate in the cytosol. alpha-D-Glucose 6-phosphate ketol-isomerase (EC 5.3.1.9), encoded by A1WA_RS02805 or WP_000789986.1.
- beta-D-glucose 6-phosphate <=> D-Fructose 6-phosphate in the cytosol. beta-D-Glucose 6-phosphate ketol-isomerase (EC 5.3.1.9), encoded by A1WA_RS02805 or WP_000789986.1.
- ATP + D-Fructose 6-phosphate => ADP + D-Fructose 1,6-bisphosphate + H+ in the cytosol. Phosphofructokinase (EC 2.7.1.11), encoded by 1182694.3.1719_23.peg or 1182694.3.4201_22.peg.
- D-Fructose 1,6-bisphosphate <=> Dihydroxyacetone phosphate + Glyceraldehyde 3-phosphate in the cytosol. Fructose-Bisphosphate Aldolase (EC 4.1.2.13), encoded by 1182694.3.2214_4.peg or 1182694.3.3074_5.peg.
- Dihydroxyacetone phosphate <=> Glyceraldehyde 3-phosphate in the cytosol. Triose-Phosphate Isomerase (EC 5.3.1.1), encoded by 1182694.3.4205_45.peg.
- Glyceraldehyde 3-phosphate + NAD+ + phosphate <=> 3-Phospho-D-glyceroyl phosphate + H+ + NADH in the cytosol. Glyceraldehyde-3-Phosphate Dehydrogenase (EC 1.2.1.12, 1.2.1.59), encoded by 1182694.3.1417_11.peg.
- 3-Phospho-D-glyceroyl phosphate + H2O => 3-Phospho-D-glycerate + H+ + phosphate in the cytosol. Acylphosphatase (EC 3.6.1.7), encoded by A1WA_RS18370.
- 3-Phospho-D-glycerate + ATP <=> 3-Phospho-D-glyceroyl phosphate + ADP in the cytosol. Phosphoglycerate Kinase (EC 2.7.2.3), encoded by 1182694.3.3075_30.peg.
- 3-Phospho-D-glyceroyl phosphate <=> 2,3-bisphosphonato-D-glycerate(5-) + H+ in the cytosol. Diphosphoglyceromutase (EC 5.4.2.4), encoded by A1WA_RS13075 or A1WA_RS13175.
- D-Glycerate 2-phosphate <=> 3-Phospho-D-glycerate in the cytosol. Phosphoglycerate Mutase (EC 5.4.2.1, 5.4.2.11, 5.4.2.12), encoded by 1182694.3.4697_33.peg or 1182694.3.739_33.peg.
- D-Fructose 1,6-bisphosphate + H2O => D-Fructose 6-phosphate + phosphate in the cytosol. Fructose-Bisphosphatase (EC 3.1.3.11), encoded by 1182694.3.3084_10.peg or 1182694.3.4211_10.peg or 1182694.3.4528_8.peg.
- D-Glucose 6-phosphate <=> D-Fructose 6-phosphate in the cytosol. Glucose-6-Phosphate Isomerase (EC 5.3.1.9), encoded by 1182694.3.4312_27.peg.
- beta D-Glucose 1-phosphate <=> beta-D-glucose 6-phosphate in the cytosol. phosphoglucomutase (EC 5.4.2.2), encoded by (A1WA_RS16790 or WP_000775799.1) or (A1WA_RS16790 or WP_000775799.1).
- D-Glucose 1-phosphate <=> D-Glucose 6-phosphate in the cytosol. Phosphoglucomutase (EC 5.4.2.2, 5.4.2.5, 5.4.2.8), encoded by (WP_000974363.1 or A1WA_RS19960 or A1WA_RS13155) or (WP_000775799.1 or A1WA_RS16790).
- H2O + Salicin 6-phosphate => 2-(Hydroxymethyl)phenol + beta-D-glucose 6-phosphate in the cytosol. Salicin 6 phosphate glucohydrolase (EC 3.2.1.86), encoded by A1WA_RS09735 or (WP_000643236.1 or A1WA_RS15880 or A1WA_RS08740 or WP_000078722.1 or WP_001344773.1 or WP_000012618.1 or A1WA_RS04370 or WP_000110316.1) or (WP_001344773.1 or WP_000012618.1 or WP_000110316.1 or A1WA_RS04370 or A1WA_RS15880 or WP_000643236.1 or WP_000078722.1 or A1WA_RS08740).
- Arbutin 6-phosphate + H2O => D-Glucose 6-phosphate + Hydroquinone in the cytosol. Arbutin 6-phosphate glucohydrolase (EC 3.2.1.86), encoded by A1WA_RS04370 or WP_000110316.1 or WP_001344773.1 or WP_000012618.1 or WP_000078722.1 or A1WA_RS08740 or WP_000643236.1 or A1WA_RS15880.
- Arbutin 6-phosphate + H2O => beta-D-glucose 6-phosphate + Hydroquinone in the cytosol. Arbutin 6-phosphate glucohydrolase (EC 3.2.1.86), encoded by A1WA_RS09735 or (WP_000110316.1 or A1WA_RS04370 or WP_001344773.1 or WP_000012618.1 or WP_000078722.1 or A1WA_RS08740 or WP_000643236.1 or A1WA_RS15880) or (WP_001344773.1 or WP_000012618.1 or A1WA_RS04370 or WP_000110316.1 or WP_000643236.1 or A1WA_RS15880 or A1WA_RS08740 or WP_000078722.1).
- alpha-D-Hexose 1-phosphate <=> alpha-D-Hexose 6-phosphate in the cytosol. alpha-D-Hexose 1-phosphate 1,6-phosphomutase, encoded by A1WA_RS16790 or WP_000775799.1.
- Ethanol + NAD+ <=> Acetaldehyde + H+ + NADH in the cytosol. alcohol dehydrogenase (ethanol) (EC 1.1.1.1, 1.1.1.71), encoded by (A1WA_RS16160 or A1WA_RS21725 or A1WA_RS03570 or A1WA_RS05075 or WP_000855625.1 or A1WA_RS17170 or WP_000737352.1 or WP_001593906.1 or A1WA_RS01610) or (A1WA_RS16160 or A1WA_RS21725 or A1WA_RS03570 or A1WA_RS05075 or WP_000855625.1 or A1WA_RS17170 or WP_000737352.1 or A1WA_RS01610 or WP_001593906.1).
- Acetaldehyde + H2O + NAD+ => Acetate + 2 H+ + NADH in the cytosol. Aldehyde Dehydrogenase (Acetaldehyde, NAD) (EC 1.2.1.3, 1.2.1.5), encoded by WP_000153502.1 or WP_001075690.1 or WP_000115948.1 or WP_000138621.1 or WP_000183978.1.
- Acetate + ATP + CoA => Acetyl-CoA + AMP + Diphosphate in the cytosol. Acetyl Coenzyme A Synthetase (EC 6.2.1.1), encoded by WP_000078239.1 or A1WA_RS02575.
- S-Acetyldihydrolipoamide + CoA <=> Acetyl-CoA + dihydrolipoamide in the cytosol. pyruvate dehydrogenase (dihydrolipoamide) reversible (EC 2.3.1.12), encoded by A1WA_RS00430.
- dihydrolipoamide + NAD+ => H+ + lipoamide + NADH in the cytosol. pyruvate dehydrogenase (dihydrolipoamide dehydrogenase) (EC 1.8.1.4), encoded by A1WA_RS00425 or A1WA_RS00425 or A1WA_RS21865.
- D-Glyceraldehyde + H2O + NAD+ => D-glycerate + 2 H+ + NADH in the cytosol. aldehyde dehydrogenase D glyceraldehyde NAD, encoded by WP_000153502.1 or WP_001075690.1 or WP_000115948.1 or WP_000138621.1 or WP_000183978.1.
- 6-Phospho-beta-D-glucosyl-(1,4)-D-glucose + H2O => D-Glucose 6-phosphate + D-glucose in the cytosol. 6-phospho-beta-glucosidase (EC 3.2.1.86), encoded by (WP_001344773.1 or WP_000012618.1 or A1WA_RS04370 or WP_000110316.1 or WP_000643236.1 or A1WA_RS15880 or WP_000078722.1 or A1WA_RS08740) or (WP_000078722.1 or A1WA_RS08740 or A1WA_RS15880 or WP_000643236.1 or WP_000110316.1 or A1WA_RS04370 or WP_001344773.1 or WP_000012618.1).
- beta D-glucose <=> D-glucose in the cytosol. aldose 1-epimerase (glucose), reversible (EC 5.1.3.3), encoded by (A1WA_RS03555 or A1WA_RS19670) or A1WA_RS19655.
- ATP + D-glucose => ADP + D-Glucose 6-phosphate + H+ in the cytosol. Hexokinase (D-Glucose:ATP) (EC 2.7.1.1, 2.7.1.2), encoded by A1WA_RS11115 or WP_000170346.1.
- D-Glycerate 2-phosphate <=> H2O + Phosphoenolpyruvate in the cytosol. Enolase (EC 4.2.1.11), encoded by 1182694.3.119_3.peg or 1182694.3.2908_3.peg.
- ADP + H+ + Phosphoenolpyruvate => ATP + Pyruvate in the cytosol. Pyruvate Kinase (EC 2.7.1.40), encoded by 1182694.3.1671_36.peg or 1182694.3.1854_36.peg.
- L-lactate + NAD+ <=> H+ + NADH + Pyruvate in the cytosol. L-Lactate Dehydrogenase (EC 1.1.1.27), encoded by A1WA_RS04995 or A1WA_RS04995.
- ATP + H2O + Pyruvate => AMP + 2 H+ + Phosphoenolpyruvate + phosphate in the cytosol. phosphoenolpyruvate synthase (EC 2.7.9.2), encoded by WP_001593376.1 or A1WA_RS15085.
- ATP + D-Fructose 1-phosphate => ADP + D-Fructose 1,6-bisphosphate + H+ in the cytosol. fructose-1-phosphate kinase (EC 2.7.1.56), encoded by ((WP_000091263.1 or A1WA_RS12315) and unknown gene) or (A1WA_RS19665 or WP_000053415.1).
- D-Glucose 1-phosphate + H2O => D-glucose + phosphate in the cytosol. Glucose-1-phosphatase, irreversible, encoded by A1WA_RS18205.
- ATP + D-Glucose 1-phosphate + H+ => ADP alpha-D-glucoside(2-) + Diphosphate in the cytosol. glucose-1-phosphate adenylyltransferase (EC 2.7.7.27), encoded by (A1WA_RS05870 or WP_000253975.1) and unknown gene.
- ATP + beta D-glucose => ADP + beta-D-glucose 6-phosphate + H+ in the cytosol. ATPD-glucose 6-phosphotransferase (EC 2.7.1.1), encoded by A1WA_RS11115 or WP_000170346.1.
- 3-Phospho-D-erythronate <=> H2O + Phosphoenol-4-deoxy-3-tetrulosonate in the cytosol. 3-Phospho-D-erythronate hydro-lyase, encoded by WP_001255612.1 or A1WA_RS11905.
- ATP + D-Tagatose 6-phosphate => ADP + H+ + D-Tagatose 1,6-biphosphate in the cytosol. Phosphofructokinase (EC 2.7.1.11), encoded by ((WP_000091263.1 or A1WA_RS12315) and unknown gene) or A1WA_RS03375 or (WP_000053415.1 or A1WA_RS19665).